A KEGG organism pathway
Organism: Chlamydia psittaci C19/98 (Prokaryotes > Bacteria > Chlamydiota > Chlamydia)
Genes are placed on KEGG's reference pathway by orthology. The organism may not use every step.

## Reactions
- L-Selenocysteine => L-Alanine + Hydrogen selenide. L-Selenocysteine + Reduced acceptor <=> Hydrogen selenide + L-Alanine + Acceptor (R03599, EC 4.4.1.16). Catalysed by cysteine desulfurase / selenocysteine lyase: sufS (CPS0C_0065).
- L-Selenomethionine => Selenomethionyl-tRNA(Met). ATP + L-Selenomethionine + tRNA(Met) <=> AMP + Diphosphate + Selenomethionyl-tRNA(Met) (R04773, EC 6.1.1.10). Catalysed by methionyl-tRNA synthetase: metG (CPS0C_0708).
- Selenite => Hydrogen selenide. Hydrogen selenide + 3 NADP+ + 3 H2O <=> Selenite + 3 NADPH + 5 H+ (R03596, EC 1.8.1.9). Catalysed by thioredoxin reductase (NADPH): trxB (CPS0C_0516).
- Methylselenic acid => Methaneselenol. 2 NADPH + 2 H+ + Methylselenic acid <=> 2 NADP+ + 2 H2O + Methaneselenol (R09372, EC 1.8.1.9). Catalysed by thioredoxin reductase (NADPH): trxB.

This pathway is Selenocompound metabolism - Chlamydia psittaci C19/98.
KEGG pathway chc00450
Class: Metabolism > Metabolism of other amino acids
